seed:Fermentations/ Lactate/Xylulose5P to Acetate and Glyceraldehyde3P in Escherichia coli K-12
Subsystem of Escherichia coli str. K-12 substr. MG1655 merged with RP_model_1_1 (brsynth/rptools), a genome-scale metabolic model of Escherichia coli K-12. It holds 5 reactions and 11 genes.
The model file names no subsystems; reactions are grouped by the subsystem or pathway that their identifiers have in BiGG, VMH, KEGG or MetaCyc, so a group may be only a fragment of its pathway.

1. R259D89AB, EC 1.1.1.28
   H(+) + NADH + pyruvate <-> (R)-lactate + NAD(+)  (cytoplasm)
   Genes: DLD_ECOLI or LDHD_ECOLI

2. R60B0BE3, EC 1.2.1.10
   CoA + acetaldehyde + NAD(+) <-> H(+) + NADH + acetyl-CoA  (cytoplasm)
   Genes: ACDH_ECOLI or ADHE_ECOLI

3. REA1C9317, EC 2.3.1.8
   CoA + acetyl phosphate <-> acetyl-CoA + phosphate  (cytoplasm)
   Genes: EUTD_ECOLI or PTA_ECOLI

4. R7440BED0, EC 1.1.1.1, 1.1.1.71
   H(+) + NADH + acetaldehyde <-> ethanol + NAD(+)  (cytoplasm)
   Genes: ADHE_ECOLI or ADHP_ECOLI or FRMA_ECOLI

5. R3E60B554, EC 2.7.2.1, 2.7.2.15
   acetate + ATP <-> acetyl phosphate + ADP  (cytoplasm)
   Genes: ACKA_ECOLI or PURT_ECOLI or TDCD_ECOLI

Genes: DLD_ECOLI, LDHD_ECOLI, ACKA_ECOLI, PURT_ECOLI, TDCD_ECOLI, ACDH_ECOLI, ADHE_ECOLI, ADHP_ECOLI, FRMA_ECOLI, EUTD_ECOLI, PTA_ECOLI